A KEGG organism pathway
Organism: Brevibacterium flavum (Prokaryotes > Bacteria > Actinomycetota > Corynebacterium) (part 1 of 2)
Genes are placed on KEGG's reference pathway by orthology. The organism may not use every step.

Reaction sequence 1:
1) beta-D-Glucose 6-phosphate <=> D-Glucono-1,5-lactone 6-phosphate. beta-D-Glucose 6-phosphate + NADP+ <=> D-Glucono-1,5-lactone 6-phosphate + NADPH + H+ (R02736, EC 1.1.1.363, 1.1.1.49). Catalysed by glucose-6-phosphate 1-dehydrogenase: C628_08615. Alternatively: beta-D-Glucose 6-phosphate + NAD+ <=> D-Glucono-1,5-lactone 6-phosphate + NADH + H+ (R10907, EC 1.1.1.363). Catalysed by glucose-6-phosphate 1-dehydrogenase: C628_08615.
2) D-Glucono-1,5-lactone 6-phosphate <=> 6-Phospho-D-gluconate. D-Glucono-1,5-lactone 6-phosphate + H2O <=> 6-Phospho-D-gluconate (R02035, EC 3.1.1.31). Catalysed by 6-phosphogluconolactonase: C628_08625.
3) 6-Phospho-D-gluconate <=> D-Ribulose 5-phosphate. 6-Phospho-D-gluconate + NADP+ <=> D-Ribulose 5-phosphate + CO2 + NADPH + H+ (R01528, EC 1.1.1.44). Catalysed by 6-phosphogluconate dehydrogenase: C628_07985. Alternatively: 6-Phospho-D-gluconate + NAD+ <=> D-Ribulose 5-phosphate + CO2 + NADH + H+ (R10221, EC 1.1.1.343). Catalysed by 6-phosphogluconate dehydrogenase: C628_07985.
4) D-Ribulose 5-phosphate <=> D-Xylulose 5-phosphate (R01529, EC 5.1.3.1). Catalysed by ribulose-phosphate 3-epimerase: C628_08715.
5) From the product of step 3: D-Ribulose 5-phosphate <=> D-Ribose 5-phosphate. D-Ribose 5-phosphate <=> D-Ribulose 5-phosphate (R01056, EC 5.3.1.6). Catalysed by ribose 5-phosphate isomerase B: C628_11740.
6) D-Ribose 5-phosphate + D-Xylulose 5-phosphate <=> Sedoheptulose 7-phosphate + D-Glyceraldehyde 3-phosphate. Sedoheptulose 7-phosphate + D-Glyceraldehyde 3-phosphate <=> D-Ribose 5-phosphate + D-Xylulose 5-phosphate (R01641, EC 2.2.1.1). Catalysed by transketolase: C628_08605.
7) Sedoheptulose 7-phosphate + D-Glyceraldehyde 3-phosphate <=> D-Erythrose 4-phosphate + D-Fructose 6-phosphate (R08575, EC 2.2.1.2). Catalysed by transaldolase: C628_08610.
8) D-Erythrose 4-phosphate + D-Xylulose 5-phosphate <=> D-Fructose 6-phosphate + D-Glyceraldehyde 3-phosphate. D-Fructose 6-phosphate + D-Glyceraldehyde 3-phosphate <=> D-Erythrose 4-phosphate + D-Xylulose 5-phosphate (R01067, EC 2.2.1.1). Catalysed by transketolase: C628_08605.
9) D-Fructose 6-phosphate <=> alpha-D-Glucose 6-phosphate. alpha-D-Glucose 6-phosphate <=> D-Fructose 6-phosphate (R13199, EC 5.3.1.9). Catalysed by glucose-6-phosphate isomerase: pgi (C628_04705).
10) alpha-D-Glucose 6-phosphate <=> beta-D-Glucose 6-phosphate (R02739, EC 5.1.3.15, 5.3.1.9). Catalysed by glucose-6-phosphate 1-epimerase: C628_11275; glucose-6-phosphate isomerase: pgi.

Reaction sequence 2:
1) Benzoate <=> (1R,6S)-1,6-Dihydroxycyclohexa-2,4-diene-1-carboxylate. Benzoate + NADH + H+ + Oxygen <=> (1R,6S)-1,6-Dihydroxycyclohexa-2,4-diene-1-carboxylate + NAD+ (R05621, EC 1.14.12.10). Catalysed by benzoate/toluate 1,2-dioxygenase subunit alpha: C628_11650; benzoate/toluate 1,2-dioxygenase subunit beta: C628_11655; benzoate/toluate 1,2-dioxygenase reductase component: C628_11660.
2) (1R,6S)-1,6-Dihydroxycyclohexa-2,4-diene-1-carboxylate <=> Catechol. (1R,6S)-1,6-Dihydroxycyclohexa-2,4-diene-1-carboxylate + NAD+ <=> Catechol + NADH + CO2 + H+ (R00813, EC 1.3.1.25). Catalysed by dihydroxycyclohexadiene carboxylate dehydrogenase: benD (C628_11665).
3) New starting compound: Toluate <=> cis-1,2-Dihydroxy-4-methylcyclohexa-3,5-diene-1-carboxylate. Toluate + Oxygen + NADH + H+ <=> cis-1,2-Dihydroxy-4-methylcyclohexa-3,5-diene-1-carboxylate + NAD+ (R05290, EC 1.14.12.-). Catalysed by benzoate/toluate 1,2-dioxygenase subunit alpha: C628_11650; benzoate/toluate 1,2-dioxygenase subunit beta: C628_11655; benzoate/toluate 1,2-dioxygenase reductase component: C628_11660.
4) cis-1,2-Dihydroxy-4-methylcyclohexa-3,5-diene-1-carboxylate <=> 4-Methylcatechol. cis-1,2-Dihydroxy-4-methylcyclohexa-3,5-diene-1-carboxylate + NAD+ <=> 4-Methylcatechol + CO2 + NADH + H+ (R05292, EC 1.3.1.67). Catalysed by dihydroxycyclohexadiene carboxylate dehydrogenase: benD.
5) New starting compound: o-Toluate <=> 1,2-Dihydroxy-6-methylcyclohexa-3,5-dienecarboxylate. o-Toluate + Oxygen + NADH + H+ <=> 1,2-Dihydroxy-6-methylcyclohexa-3,5-dienecarboxylate + NAD+ (R05428, EC 1.14.12.-). Catalysed by benzoate/toluate 1,2-dioxygenase subunit alpha: C628_11650; benzoate/toluate 1,2-dioxygenase subunit beta: C628_11655; benzoate/toluate 1,2-dioxygenase reductase component: C628_11660.
6) 1,2-Dihydroxy-6-methylcyclohexa-3,5-dienecarboxylate <=> 2,3-Dihydroxytoluene. 1,2-Dihydroxy-6-methylcyclohexa-3,5-dienecarboxylate + NAD+ <=> 2,3-Dihydroxytoluene + NADH + CO2 + H+ (R05314, EC 1.3.1.68). Catalysed by dihydroxycyclohexadiene carboxylate dehydrogenase: benD.
7) New starting compound: m-Methylbenzoate <=> 1,6-Dihydroxy-5-methylcyclohexa-2,4-dienecarboxylate. m-Methylbenzoate + NADH + Oxygen + H+ <=> 1,6-Dihydroxy-5-methylcyclohexa-2,4-dienecarboxylate + NAD+ (R05665, EC 1.14.12.-). Catalysed by benzoate/toluate 1,2-dioxygenase subunit alpha: C628_11650; benzoate/toluate 1,2-dioxygenase subunit beta: C628_11655; benzoate/toluate 1,2-dioxygenase reductase component: C628_11660.
8) 1,6-Dihydroxy-5-methylcyclohexa-2,4-dienecarboxylate <=> 2,3-Dihydroxytoluene. 1,6-Dihydroxy-5-methylcyclohexa-2,4-dienecarboxylate + NAD+ <=> 2,3-Dihydroxytoluene + CO2 + NADH + H+ (R05309, EC 1.3.1.-). Catalysed by dihydroxycyclohexadiene carboxylate dehydrogenase: benD.

Reaction sequence 3 (genes listed for only part of it):
1) Oxaloacetate + Propanoyl-CoA <=> 2-Methylcitrate. 2-Methylcitrate + CoA <=> Propanoyl-CoA + Oxaloacetate + H2O (R00931, EC 2.3.3.5). Catalysed by 2-methylcitrate synthase: C628_03740, C628_03925.
2) 2-Methylcitrate <=> 2-Methyl-trans-aconitate. Reaction R11263. No gene is listed for this step.
3) 2-Methyl-trans-aconitate <=> (Z)-But-2-ene-1,2,3-tricarboxylate. Reaction R11264. No gene is listed for this step.
  Alternative to steps 2-3: 2-Methylcitrate <=> (Z)-But-2-ene-1,2,3-tricarboxylate. 2-Methylcitrate <=> (Z)-But-2-ene-1,2,3-tricarboxylate + H2O (R04424, EC 4.2.1.79). Catalysed by 2-methylcitrate dehydratase: C628_03730, C628_03915, C628_12560.
4) (Z)-But-2-ene-1,2,3-tricarboxylate <=> (2S,3R)-3-Hydroxybutane-1,2,3-tricarboxylate. (2S,3R)-3-Hydroxybutane-1,2,3-tricarboxylate <=> (Z)-But-2-ene-1,2,3-tricarboxylate + H2O (R04425, EC 4.2.1.99). Catalysed by aconitate hydratase A / 2-methylisocitrate dehydratase: C628_08430.
5) (2S,3R)-3-Hydroxybutane-1,2,3-tricarboxylate <=> Succinate. (2S,3R)-3-Hydroxybutane-1,2,3-tricarboxylate <=> Pyruvate + Succinate (R00409, EC 4.1.3.30). Catalysed by isocitrate/methylisocitrate lyase: C628_11285; methylisocitrate lyase: C628_03735, C628_03920.
6) Succinate <=> Fumarate. Quinone + Succinate <=> Hydroquinone + Fumarate (R02164, EC 1.3.5.1). Catalysed by succinate dehydrogenase flavoprotein subunit: sdhA (C628_02270); succinate dehydrogenase iron-sulfur subunit: C628_02275; succinate dehydrogenase cytochrome b subunit: C628_02265.
7) Fumarate <=> (S)-Malate. (S)-Malate <=> Fumarate + H2O (R01082, EC 4.2.1.2). Catalysed by fumarate hydratase, class II: fumC (C628_05510).
8) (S)-Malate <=> Oxaloacetate. (S)-Malate + NAD+ <=> Oxaloacetate + NADH + H+ (R00342, EC 1.1.1.37). Catalysed by malate dehydrogenase: C628_11525. Alternatively: (S)-Malate + Quinone <=> Oxaloacetate + Hydroquinone (R00361, EC 1.1.5.4). Catalysed by malate dehydrogenase (quinone): C628_09665.

Reaction sequence 4:
1) Acetyl-CoA <=> Acetyl phosphate. Acetyl-CoA + Orthophosphate <=> CoA + Acetyl phosphate (R00230, EC 2.3.1.8). Catalysed by phosphate acetyltransferase: eutD (C628_13670).
2) Acetyl phosphate <=> Acetate. ATP + Acetate <=> ADP + Acetyl phosphate (R00315, EC 2.7.2.1). Catalysed by acetate kinase: C628_13665.

Reaction sequence 5 (genes listed for only part of it):
1) CO2 + D-Ribulose 1,5-bisphosphate <=> 3-Phospho-D-glycerate. Reaction R00024. No gene is listed for this step.
2) 3-Phospho-D-glycerate <=> 3-Phospho-D-glyceroyl phosphate. ATP + 3-Phospho-D-glycerate <=> ADP + 3-Phospho-D-glyceroyl phosphate (R01512, EC 2.7.2.3). Catalysed by phosphoglycerate kinase: pgk (C628_08660).
3) 3-Phospho-D-glyceroyl phosphate <=> D-Glyceraldehyde 3-phosphate. D-Glyceraldehyde 3-phosphate + Orthophosphate + NAD+ <=> 3-Phospho-D-glyceroyl phosphate + NADH + H+ (R01061, EC 1.2.1.12). Catalysed by glyceraldehyde 3-phosphate dehydrogenase (phosphorylating): C628_05165, C628_08665.
4) D-Glyceraldehyde 3-phosphate <=> Glycerone phosphate (R01015, EC 5.3.1.1). Catalysed by triosephosphate isomerase (TIM): tpiA (C628_08655).
5) D-Glyceraldehyde 3-phosphate + Glycerone phosphate <=> D-Fructose 1,6-bisphosphate. D-Fructose 1,6-bisphosphate <=> Glycerone phosphate + D-Glyceraldehyde 3-phosphate (R01068, EC 4.1.2.13). Catalysed by fructose-bisphosphate aldolase, class II: C628_13725.
6) D-Fructose 1,6-bisphosphate <=> D-Fructose 6-phosphate. D-Fructose 1,6-bisphosphate + H2O <=> D-Fructose 6-phosphate + Orthophosphate (R00762, EC 3.1.3.11). Catalysed by fructose-1,6-bisphosphatase II: glpX (C628_05550).
7) D-Fructose 6-phosphate + D-Glyceraldehyde 3-phosphate <=> D-Erythrose 4-phosphate + D-Xylulose 5-phosphate. Reaction R01067 (C628_08605), as in step 8 of reaction sequence 1.
8) D-Erythrose 4-phosphate + Glycerone phosphate <=> Sedoheptulose 1,7-bisphosphate. Sedoheptulose 1,7-bisphosphate <=> Glycerone phosphate + D-Erythrose 4-phosphate (R01829, EC 4.1.2.13). Catalysed by fructose-bisphosphate aldolase, class II: C628_13725.
9) From the product of step 7: D-Erythrose 4-phosphate + D-Fructose 6-phosphate <=> Sedoheptulose 7-phosphate + D-Glyceraldehyde 3-phosphate. Reaction R08575 (C628_08610), as in step 7 of reaction sequence 1.
10) From the product of step 8: Sedoheptulose 1,7-bisphosphate <=> Sedoheptulose 7-phosphate. Reaction R01845. No gene is listed for this step.
11) Sedoheptulose 7-phosphate + D-Glyceraldehyde 3-phosphate <=> D-Ribose 5-phosphate + D-Xylulose 5-phosphate. Reaction R01641 (C628_08605), as in step 6 of reaction sequence 1.
12) D-Ribose 5-phosphate <=> D-Ribulose 5-phosphate. Reaction R01056 (C628_11740), as in step 5 of reaction sequence 1.
13) From the product of step 11: D-Xylulose 5-phosphate <=> D-Ribulose 5-phosphate. Reaction R01529 (C628_08715), as in step 4 of reaction sequence 1.
14) D-Ribulose 5-phosphate <=> D-Ribulose 1,5-bisphosphate. Reaction R01523. No gene is listed for this step.

Reaction sequence 6 (genes listed for only part of it):
1) Acetyl-CoA <=> Pyruvate. Reaction R01196 or R10866. No gene is listed for this step.
2) Pyruvate <=> Phosphoenolpyruvate. ATP + Pyruvate + H2O <=> AMP + Phosphoenolpyruvate + Orthophosphate (R00199, EC 2.7.9.2). Catalysed by pyruvate, water dikinase: C628_03210, C628_03215.
3) Phosphoenolpyruvate <=> Oxaloacetate. Orthophosphate + Oxaloacetate <=> H2O + Phosphoenolpyruvate + CO2 (R00345, EC 4.1.1.31). Catalysed by phosphoenolpyruvate carboxylase: C628_08650.
  Alternative to steps 2-3: Pyruvate <=> Oxaloacetate. ATP + Pyruvate + HCO3- <=> ADP + Orthophosphate + Oxaloacetate (R00344, EC 6.4.1.1). Catalysed by pyruvate carboxylase: C628_03890.
4) Oxaloacetate <=> (S)-Malate. Reaction R00342 (C628_11525), as in step 8 of reaction sequence 3.
5) (S)-Malate <=> Fumarate. Reaction R01082 (fumC), as in step 7 of reaction sequence 3.
6) Fumarate <=> Succinate. Reaction R02164 (sdhA, C628_02275, C628_02265), as in step 6 of reaction sequence 3.
7) Succinate <=> Succinyl-CoA. ATP + Succinate + CoA <=> ADP + Orthophosphate + Succinyl-CoA (R00405, EC 6.2.1.5). Catalysed by succinyl-CoA synthetase alpha subunit: C628_12680; succinyl-CoA synthetase beta subunit: sucC (C628_12685).
8) Succinyl-CoA <=> 2-Oxoglutarate. Reaction R01197. No gene is listed for this step.
9) 2-Oxoglutarate <=> Isocitrate. Isocitrate + NADP+ <=> 2-Oxoglutarate + CO2 + NADPH + H+ (R00267, EC 1.1.1.42). Catalysed by isocitrate dehydrogenase: C628_03765.
10) Isocitrate <=> cis-Aconitate. Isocitrate <=> cis-Aconitate + H2O (R01900, EC 4.2.1.3). Catalysed by aconitate hydratase: C628_08430.
11) cis-Aconitate <=> Citrate. Citrate <=> cis-Aconitate + H2O (R01325, EC 4.2.1.3). Catalysed by aconitate hydratase: C628_08430.
12) Citrate <=> (3S)-Citryl-CoA. Reaction R01322. No gene is listed for this step.
13) (3S)-Citryl-CoA <=> Oxaloacetate + Acetyl-CoA. Reaction R00354. No gene is listed for this step.

Reaction sequence 7 (genes listed for only part of it):
1) Sulfate <=> Adenylyl sulfate. ATP + Sulfate <=> Diphosphate + Adenylyl sulfate (R00529, EC 2.7.7.4). Catalysed by sulfate adenylyltransferase subunit 1: C628_13940; sulfate adenylyltransferase subunit 2: C628_13945.
2) Adenylyl sulfate <=> 3'-Phosphoadenylyl sulfate. Reaction R00509. No gene is listed for this step.
3) 3'-Phosphoadenylyl sulfate <=> Sulfite. Thioredoxin + 3'-Phosphoadenylyl sulfate <=> Thioredoxin disulfide + Sulfite + Adenosine 3',5'-bisphosphate (R02021, EC 1.8.4.8). Catalysed by phosphoadenosine phosphosulfate reductase: C628_13950.
4) Sulfite <=> Hydrogen sulfide. Hydrogen sulfide + 6 Oxidized ferredoxin + 3 H2O <=> Sulfite + 6 Reduced ferredoxin + 6 H+ (R00859, EC 1.8.7.1). Catalysed by sulfite reductase (ferredoxin): C628_13955.

Reaction sequence 8 (genes listed for only part of it):
1) Catechol <=> cis,cis-Muconate. Catechol + Oxygen <=> cis,cis-Muconate (R00817, EC 1.13.11.1). Catalysed by catechol 1,2-dioxygenase: C628_11645.
2) cis,cis-Muconate <=> (S)-5-Oxo-2,5-dihydrofuran-2-acetate (R06989, EC 5.5.1.1). Catalysed by muconate cycloisomerase: C628_11640.
3) (S)-5-Oxo-2,5-dihydrofuran-2-acetate <=> 2-Oxo-2,3-dihydrofuran-5-acetate (R06990, EC 5.3.3.4). Catalysed by muconolactone D-isomerase: C628_11635.
4) 2-Oxo-2,3-dihydrofuran-5-acetate <=> 3-Oxoadipate. Reaction R02991. No gene is listed for this step.

Reaction sequence 9 (genes listed for only part of it):
1) Nitrate <=> Nitrite. Nitrite + Acceptor + H2O <=> Nitrate + Reduced acceptor (R00798, EC 1.7.99.-). Catalysed by nitrate reductase / nitrite oxidoreductase, alpha subunit: narZ (C628_06420); nitrate reductase / nitrite oxidoreductase, beta subunit: narY (C628_06415); nitrate reductase gamma subunit: C628_06405. Alternatively: Nitrate + Hydroquinone <=> Nitrite + Quinone + H2O (R09497, EC 1.7.5.1). Catalysed by nitrate reductase / nitrite oxidoreductase, alpha subunit: narZ; nitrate reductase / nitrite oxidoreductase, beta subunit: narY; nitrate reductase gamma subunit: C628_06405.
2) Nitrite <=> Ammonia. Reaction R00787 or R05712. No gene is listed for this step.

Further reactions:
  Acetyl-CoA <=> Malonyl-CoA. ATP + Acetyl-CoA + HCO3- <=> ADP + Orthophosphate + Malonyl-CoA (R00742, EC 6.4.1.2). Catalysed by acetyl-CoA/propionyl-CoA/long-chain acyl-CoA carboxylase, biotin carboxylase, biotin carboxyl carrier protein: C628_03945.
  Propenoyl-CoA <=> Propanoyl-CoA. Propanoyl-CoA + NADP+ <=> Propenoyl-CoA + NADPH + H+ (R00919, EC 1.3.1.-). Catalysed by acrylyl-CoA reductase (NADPH): C628_12555.
  Propanoyl-CoA <=> (S)-Methylmalonyl-CoA. ATP + Propanoyl-CoA + HCO3- <=> ADP + Orthophosphate + (S)-Methylmalonyl-CoA (R01859, EC 6.4.1.3). Catalysed by acetyl-CoA/propionyl-CoA/long-chain acyl-CoA carboxylase, biotin carboxylase, biotin carboxyl carrier protein: C628_03945; propionyl-CoA/long-chain acyl-CoA carboxylase carboxyl transferase subunit: C628_03980, C628_03985; acyl-CoA carboxylase epsilon subunit: C628_03975.
  (S)-Methylmalonyl-CoA <=> (R)-Methylmalonyl-CoA. (R)-Methylmalonyl-CoA <=> (S)-Methylmalonyl-CoA (R02765, EC 5.1.99.1). Catalysed by methylmalonyl-CoA/ethylmalonyl-CoA epimerase: C628_06565.
  (R)-Methylmalonyl-CoA <=> Succinyl-CoA (R00833, EC 5.4.99.2). Catalysed by methylmalonyl-CoA mutase: C628_08375, C628_08380.
  Acetoacetyl-CoA <=> Acetyl-CoA. 2 Acetyl-CoA <=> CoA + Acetoacetyl-CoA (R00238, EC 2.3.1.9). Catalysed by acetyl-CoA C-acetyltransferase: C628_11590.
  Catechol <=> 2-Hydroxymuconate semialdehyde. Catechol + Oxygen <=> 2-Hydroxymuconate semialdehyde (R00816, EC 1.13.11.2). Catalysed by catechol 2,3-dioxygenase: C628_10080.
  4-Methylcatechol <=> 2-Hydroxy-5-methyl-cis,cis-muconic semialdehyde. 4-Methylcatechol + Oxygen <=> 2-Hydroxy-5-methyl-cis,cis-muconic semialdehyde (R05295, EC 1.13.11.2). Catalysed by catechol 2,3-dioxygenase: C628_10080.
  (2S)-Ethylmalonyl-CoA <=> (2R)-Ethylmalonyl-CoA (R09979, EC 5.1.99.1). Catalysed by methylmalonyl-CoA/ethylmalonyl-CoA epimerase: C628_06565.
  Oxaloacetate + Acetyl-CoA <=> Citrate. Citrate + CoA <=> Acetyl-CoA + H2O + Oxaloacetate (R00351, EC 2.3.3.1, 2.3.3.5). Catalysed by citrate synthase: gltA (C628_04595); 2-methylcitrate synthase: C628_03740, C628_03925.
  Isocitrate <=> Oxalosuccinate. Isocitrate + NADP+ <=> Oxalosuccinate + NADPH + H+ (R01899, EC 1.1.1.42). Catalysed by isocitrate dehydrogenase: C628_03765.
  Oxalosuccinate <=> 2-Oxoglutarate. Oxalosuccinate <=> 2-Oxoglutarate + CO2 (R00268, EC 1.1.1.42). Catalysed by isocitrate dehydrogenase: C628_03765.
  2-Oxoglutarate <=> L-Glutamate. L-Glutamate + NADP+ + H2O <=> 2-Oxoglutarate + Ammonia + NADPH + H+ (R00248, EC 1.4.1.13, 1.4.1.3, 1.4.1.4). Catalysed by glutamate dehydrogenase (NAD(P)+): C628_14540; glutamate dehydrogenase (NADP+): C628_10035; glutamate synthase (NADPH) large chain: C628_01060; glutamate synthase (NADPH) small chain: gltD (C628_01065).
  5-Aminopentanoate <=> 5-Oxopentanoate. 5-Aminopentanoate + 2-Oxoglutarate <=> 5-Oxopentanoate + L-Glutamate (R02274, EC 2.6.1.48). Catalysed by 4-aminobutyrate aminotransferase / (S)-3-amino-2-methylpropionate transaminase / 5-aminovalerate transaminase: C628_02830.
  5-Oxopentanoate <=> Glutarate. 5-Oxopentanoate + NAD+ + H2O <=> Glutarate + NADH + H+ (R02401, EC 1.2.1.20). Catalysed by succinate-semialdehyde dehydrogenase / glutarate-semialdehyde dehydrogenase: C628_00385, C628_02835, gabD2 (C628_13440).
  Glutaryl-CoA <=> Crotonoyl-CoA. Glutaryl-CoA + Electron-transferring flavoprotein <=> Crotonoyl-CoA + Reduced electron-transferring flavoprotein + CO2 (R02488, EC 1.3.8.6). Catalysed by glutaryl-CoA dehydrogenase: C628_01635.
  L-2-Aminoadipate 6-semialdehyde <=> L-2-Aminoadipate (R13037). Catalysed by L-aminoadipate-semialdehyde dehydrogenase: C628_14535.
  Glycine <=> L-Serine. 5,10-Methylenetetrahydrofolate + Glycine + H2O <=> Tetrahydrofolate + L-Serine (R00945, EC 2.1.2.1). Catalysed by glycine hydroxymethyltransferase: glyA (C628_05445).
  D-Glycerate <=> 2-Phospho-D-glycerate. D-Glycerate + ATP <=> 2-Phospho-D-glycerate + ADP (R08572, EC 2.7.1.165). Catalysed by glycerate 2-kinase: C628_10040.
  2-Phospho-D-glycerate <=> Phosphoenolpyruvate. 2-Phospho-D-glycerate <=> Phosphoenolpyruvate + H2O (R00658, EC 4.2.1.11). Catalysed by enolase 1/2/3: eno (C628_05365).
  trans-Cinnamate <=> cis-3-(3-Carboxyethenyl)-3,5-cyclohexadiene-1,2-diol. trans-Cinnamate + Oxygen + NADH + H+ <=> cis-3-(3-Carboxyethenyl)-3,5-cyclohexadiene-1,2-diol + NAD+ (R06783, EC 1.14.12.19). Catalysed by 3-phenylpropionate/trans-cinnamate dioxygenase ferredoxin reductase component: C628_03195, C628_13420.
  4-Methylbenzyl alcohol <=> p-Tolualdehyde. 4-Methylbenzyl alcohol + NAD+ <=> p-Tolualdehyde + NADH + H+ (R05282, EC 1.1.1.90). Catalysed by aryl-alcohol dehydrogenase: C628_11960.
  2-Methylbenzyl alcohol <=> 2-Methylbenzaldehyde. 2-Methylbenzyl alcohol + NAD+ <=> 2-Methylbenzaldehyde + NADH + H+ (R05348, EC 1.1.1.90). Catalysed by aryl-alcohol dehydrogenase: C628_11960.
  3-Methylbenzyl alcohol <=> 3-Methylbenzaldehyde. 3-Methylbenzyl alcohol + NAD+ <=> 3-Methylbenzaldehyde + NADH + H+ (R05347, EC 1.1.1.90). Catalysed by aryl-alcohol dehydrogenase: C628_11960.
  10-Formyltetrahydrofolate <=> 5,10-Methenyltetrahydrofolate. 5,10-Methenyltetrahydrofolate + H2O <=> 10-Formyltetrahydrofolate + H+ (R01655, EC 3.5.4.9). Catalysed by methylenetetrahydrofolate dehydrogenase (NADP+) / methenyltetrahydrofolate cyclohydrolase: C628_03685.
  5,10-Methenyltetrahydrofolate <=> 5,10-Methylenetetrahydrofolate. 5,10-Methylenetetrahydrofolate + NADP+ <=> 5,10-Methenyltetrahydrofolate + NADPH (R01220, EC 1.5.1.5). Catalysed by methylenetetrahydrofolate dehydrogenase (NADP+) / methenyltetrahydrofolate cyclohydrolase: C628_03685.
  5,10-Methylenetetrahydrofolate <=> 5-Methyltetrahydrofolate. 5-Methyltetrahydrofolate + NAD+ <=> 5,10-Methylenetetrahydrofolate + NADH + H+ (R07168, EC 1.5.1.54). Catalysed by methylenetetrahydrofolate reductase (NADH): C628_10480.
  (2R)-3-Sulfolactate <=> 3-Sulfopyruvate. (2R)-3-Sulfolactate + NAD+ <=> 3-Sulfopyruvate + NADH + H+ (R07136, EC 1.1.1.37). Catalysed by malate dehydrogenase: C628_11525.
  L-Aspartate <=> 4-Phospho-L-aspartate. ATP + L-Aspartate <=> ADP + 4-Phospho-L-aspartate (R00480, EC 2.7.2.4). Catalysed by aspartate kinase: C628_01435.
  4-Phospho-L-aspartate <=> L-Aspartate 4-semialdehyde. L-Aspartate 4-semialdehyde + Orthophosphate + NADP+ <=> 4-Phospho-L-aspartate + NADPH + H+ (R02291, EC 1.2.1.11). Catalysed by aspartate-semialdehyde dehydrogenase: C628_01440.
  Ascorbate <=> L-Ascorbate 6-phosphate. Protein N(pi)-phospho-L-histidine + Ascorbate <=> Protein histidine + L-Ascorbate 6-phosphate (R07671, EC 2.7.1.194). Catalysed by ascorbate PTS system EIIA or EIIAB component: C628_15325; ascorbate PTS system EIIC component: ulaA (C628_15320).
  D-Galacturonate <=> D-Tagaturonate (R01983, EC 5.3.1.12). Catalysed by glucuronate isomerase: C628_12080.
  3-Oxopropanoate <=> Acetyl-CoA. 3-Oxopropanoate + CoA + NAD+ <=> Acetyl-CoA + CO2 + NADH + H+ (R00705, EC 1.2.1.18, 1.2.1.27). Catalysed by malonate-semialdehyde dehydrogenase (acetylating) / methylmalonate-semialdehyde dehydrogenase: C628_00930.
  3-Oxopropanoate <=> Acetyl-CoA. 3-Oxopropanoate + CoA + NADP+ <=> Acetyl-CoA + CO2 + NADPH + H+ (R00706, EC 1.2.1.18). Catalysed by malonate-semialdehyde dehydrogenase (acetylating) / methylmalonate-semialdehyde dehydrogenase: C628_00930.
  D-Fructose 6-phosphate <=> D-Fructose 1,6-bisphosphate. ATP + D-Fructose 6-phosphate <=> ADP + D-Fructose 1,6-bisphosphate (R00756, EC 2.7.1.11). Catalysed by ATP-dependent phosphofructokinase / diphosphate-dependent phosphofructokinase: C628_06740.
  Benzyl alcohol <=> Benzaldehyde. Benzyl alcohol + NAD+ <=> Benzaldehyde + NADH + H+ (R01763, EC 1.1.1.90). Catalysed by aryl-alcohol dehydrogenase: C628_11960.
  Acetaldehyde <=> Acetate. Acetaldehyde + NAD+ + H2O <=> Acetate + NADH + H+ (R00710, EC 1.2.1.3). Catalysed by aldehyde dehydrogenase (NAD+): C628_03185, C628_13225.
  Acetaldehyde <=> Acetate. Acetaldehyde + NADP+ + H2O <=> Acetate + NADPH + H+ (R00711, EC 1.2.1.-). Catalysed by aldehyde dehydrogenase: C628_13855.
  Succinate <=> Succinyl-CoA. Succinyl-CoA + Acetate <=> Acetyl-CoA + Succinate (R10343, EC 2.8.3.18). Catalysed by succinyl-CoA:acetate CoA-transferase: C628_02965, C628_12700.
  (S)-Malate <=> Glyoxylate. (S)-Malate + CoA <=> Acetyl-CoA + H2O + Glyoxylate (R00472, EC 2.3.3.9). Catalysed by malate synthase: C628_11280.
  Pyruvate <=> Phosphoenolpyruvate. ATP + Pyruvate <=> ADP + Phosphoenolpyruvate (R00200, EC 2.7.1.40). Catalysed by pyruvate kinase: C628_10085, C628_14460.
  Pyruvate <=> Acetyl-CoA. Pyruvate + CoA + NAD+ <=> Acetyl-CoA + CO2 + NADH + H+ (R00209, EC 1.2.1.104). Catalysed by pyruvate dehydrogenase E1 component: aceE (C628_10845); dihydrolipoyl dehydrogenase: C628_02245; pyruvate dehydrogenase E2 component (dihydrolipoyllysine-residue acetyltransferase): aceF (C628_10650).
  Succinate semialdehyde <=> Succinate. Succinate semialdehyde + NAD+ + H2O <=> Succinate + NADH + H+ (R00713, EC 1.2.1.16). Catalysed by succinate-semialdehyde dehydrogenase / glutarate-semialdehyde dehydrogenase: C628_00385, C628_02835, gabD2.
  Succinate semialdehyde <=> Succinate. Succinate semialdehyde + NADP+ + H2O <=> Succinate + NADPH + H+ (R00714, EC 1.2.1.16, 1.2.1.79). Catalysed by succinate-semialdehyde dehydrogenase / glutarate-semialdehyde dehydrogenase: C628_00385, C628_02835, gabD2.
  4-Methylcatechol <=> 3-Methyl-cis,cis-hexadienedioate. 4-Methylcatechol + Oxygen <=> 3-Methyl-cis,cis-hexadienedioate (R05299, EC 1.13.11.1). Catalysed by catechol 1,2-dioxygenase: C628_11645.
  3-Methyl-cis,cis-hexadienedioate <=> 3-Methylmuconolactone (R09229, EC 5.5.1.1). Catalysed by muconate cycloisomerase: C628_11640.
  Oxaloacetate <=> Phosphoenolpyruvate. GTP + Oxaloacetate <=> GDP + Phosphoenolpyruvate + CO2 (R00431, EC 4.1.1.32). Catalysed by phosphoenolpyruvate carboxykinase (GTP): C628_14240.
  Oxaloacetate <=> Phosphoenolpyruvate. ITP + Oxaloacetate <=> IDP + Phosphoenolpyruvate + CO2 (R00726, EC 4.1.1.32). Catalysed by phosphoenolpyruvate carboxykinase (GTP): C628_14240.
  L-Glutamate <=> L-Glutamine. 2 L-Glutamate + NADP+ <=> L-Glutamine + 2-Oxoglutarate + NADPH + H+ (R00114, EC 1.4.1.13). Catalysed by glutamate synthase (NADPH) large chain: C628_01060; glutamate synthase (NADPH) small chain: gltD.
  L-Glutamate <=> 2-Oxoglutarate. L-Glutamate + NAD+ + H2O <=> 2-Oxoglutarate + Ammonia + NADH + H+ (R00243, EC 1.4.1.3). Catalysed by glutamate dehydrogenase (NAD(P)+): C628_14540.
  2-Oxoglutarate <=> Succinyl-CoA. 2-Oxoglutarate + CoA + NAD+ <=> Succinyl-CoA + CO2 + NADH + H+ (R08549, EC 1.2.1.105). Catalysed by dihydrolipoyl dehydrogenase: C628_02245; multifunctional 2-oxoglutarate metabolism enzyme: kgd (C628_06120).
  4-Aminobutanoate <=> Succinate semialdehyde. 4-Aminobutanoate + 2-Oxoglutarate <=> Succinate semialdehyde + L-Glutamate (R01648, EC 2.6.1.19). Catalysed by 4-aminobutyrate aminotransferase / (S)-3-amino-2-methylpropionate transaminase / 5-aminovalerate transaminase: C628_02830.
  L-Glutamate <=> L-Glutamyl-tRNA(Glu). tRNA(Glu) + L-Glutamate + ATP <=> L-Glutamyl-tRNA(Glu) + Diphosphate + AMP (R05578, EC 6.1.1.17). Catalysed by glutamyl-tRNA synthetase: C628_01345, gltX (C628_06965).

Name of this pathway: Microbial metabolism in diverse environments - Brevibacterium flavum
KEGG pathway bfv01120
Class: Pathway map
